bin21_SPAdes_re-assembly_contigs.fa_assembly.RAST.mdl (vicru93/Community-scale-metabolic-modelling-in-AD): D-Alanine metabolism
Organism: an organism or community that the file does not name
3 reactions and 6 genes.
The model file names no subsystems; reactions are grouped by the subsystem or pathway that their identifiers have in BiGG, VMH, KEGG or MetaCyc, so a group may be only a fragment of its pathway.

1. alanine racemase (rxn00283_c0), EC 5.1.1.1
   L-Alanine ⇌ D-Alanine  (cytosol)
   Genes: bin21_SPAdes_re-assembly_contigs.fa_assembly.RAST.CDS.1860_mRNA and bin21_SPAdes_re-assembly_contigs.fa_assembly.RAST.CDS.1860

2. D-AlanineD-Alanine ligase (ADP-forming) (rxn00851_c0), EC 6.3.2.4
   ATP + 2 D-Alanine → ADP + Phosphate + H+ + Ala-Ala  (cytosol)
   Genes: bin21_SPAdes_re-assembly_contigs.fa_assembly.RAST.CDS.1418 and bin21_SPAdes_re-assembly_contigs.fa_assembly.RAST.CDS.1956 and bin21_SPAdes_re-assembly_contigs.fa_assembly.RAST.CDS.1956_mRNA and bin21_SPAdes_re-assembly_contigs.fa_assembly.RAST.CDS.1418_mRNA

3. D-Alanine:2-oxoglutarate aminotransferase (rxn00849_c0), EC 2.6.1.21
   Pyruvate + D-Glutamate → 2-Oxoglutarate + D-Alanine  (cytosol)

Genes: bin21_SPAdes_re-assembly_contigs.fa_assembly.RAST.CDS.1860_mRNA, bin21_SPAdes_re-assembly_contigs.fa_assembly.RAST.CDS.1860, bin21_SPAdes_re-assembly_contigs.fa_assembly.RAST.CDS.1418, bin21_SPAdes_re-assembly_contigs.fa_assembly.RAST.CDS.1956, bin21_SPAdes_re-assembly_contigs.fa_assembly.RAST.CDS.1956_mRNA, bin21_SPAdes_re-assembly_contigs.fa_assembly.RAST.CDS.1418_mRNA